One subsystem of 43771.9 (emmamglass/PATHGENN), a genome-scale metabolic model of Corynebacterium urealyticum: 14 reactions and 16 genes.
The model file names no subsystems; reactions are grouped by the subsystem or pathway that their identifiers have in BiGG, VMH, KEGG or MetaCyc, so a group may be only a fragment of its pathway.
The model names genes by KEGG entries, such as cur:cu1376. These are probably homologs, not this organism's own genes.

reaction | equation | compartment | EC | gene rule | PMID
(R)-2-hydroxyacid:NAD+ oxidoreductase | (2R)-3-Sulfolactate + NAD <=> NADH + 3-Sulfopyruvate + H+ | cytosol | 1.1.1.272, 1.1.1.337 | cur:cu1376 | -
Serine Acetyltransferase | L-Serine + Acetyl-CoA <=> O-Acetyl-L-serine + CoA | cytosol | 2.3.1.30 | mhz:Metho_0595 or mbn:Mboo_1982 or cur:cu1593 | -
Cysteine Synthase | H2S + O-Acetyl-L-serine => Acetate + L-Cysteine | cytosol | 2.5.1.47, 2.5.1.65 | cur:cu1592 | -
L-Cysteine Hydrogen-Sulfide-Lyase (Deaminating; Pyruvate-Forming) | H2O + L-Cysteine => NH3 + Pyruvate + H+ + H2S | cytosol | 4.1.99.1, 4.4.1.1, 4.4.1.28 | cur:cu1343 | -
3-Mercaptopyruvate:cyanide sulfurtransferase | Mercaptopyruvate + Sulfite <=> Pyruvate + H2S2O3 | cytosol | 2.8.1.2 | cur:cu1802 or bri:FDF13_08965 | -
L-Cystine L-Cysteine-Lyase (Deaminating) | L-Cystine + H2O <=> Thiocysteine + NH3 + Pyruvate | cytosol | 4.4.1.1, 4.4.1.8 | cur:cu1343 | -
O-Acetyl-L-Homoserine:Hydrogen Sulfide S-(3-Amino-3-Carboxypropyl)Transferase | H2S + O-Acetyl-L-homoserine => Acetate + Homocysteine | cytosol | 2.5.1.49, 4.2.99.10 | cur:cu0423 | -
5-Methyltetrahydropteroyltriglutamate---Homocysteine S-Methyltransferase | Homocysteine + 5-Methyltetrahydropteroyltri-L-glutamate => L-Methionine + Tetrahydropteroyltri-L-glutamate | cytosol | 2.1.1.14 | cur:cu1584 or cur:cu1766 | -
Methionine Adenosyltransferase | H2O + ATP + L-Methionine => Phosphate + PPi + S-Adenosyl-L-methionine + H+ | cytosol | 2.5.1.6 | cur:cu0975 | -
DNA (cytosine-5-)-methyltransferase | DNA cytosine + S-Adenosyl-L-methionine <=> DNA 5-methylcytosine + S-Adenosyl-homocysteine + H+ | cytosol | 2.1.1.37 | plh:VT85_23895 | -
ADENOSYLHOMOCYSTEINASE-RXN | H2O + S-Adenosyl-homocysteine <=> Homocysteine + Adenosine | cytosol | 3.3.1.1 | cur:cu0478 | -
Homoserine O-Succinyltransferase | Succinyl-CoA + L-Homoserine => O-Succinyl-L-homoserine + CoA | cytosol | 2.3.1.46 | cur:cu0422 or ssyi:EKG83_28255 | -
Acetyl-CoA:L-homoserine O-acetyltransferase | Acetyl-CoA + L-Homoserine => O-Acetyl-L-homoserine + CoA | cytosol | 2.3.1.31 | cur:cu0422 or ssyi:EKG83_28255 | -
Beta-cystathionase | (2R)-2-azaniumyl-4-{[(2R)-2-azaniumyl-2-carboxylatoethyl]sulfanyl}butanoate + H2O => NH3 + Pyruvate + Homocysteine | cytosol | 4.4.1.8 | cur:cu1343 | -

Subsystem: Cysteine and methionine metabolism